Glyoxylate and dicarboxylate metabolism in Saccharomyces cerevisiae S288C
Subsystem of The Consensus Genome-Scale Metabolic Model of Yeast (hongzhonglu/digital_cell_course), a genome-scale metabolic model of Saccharomyces cerevisiae S288C. It holds 8 reactions and 4 genes.

reaction | equation | compartment | EC | gene rule | PMID
catalase | 2 hydrogen peroxide -> 2 H2O + oxygen | cytoplasm | 1.11.1.6 | CTT1 [YGR088W] | 3536508
formate dehydrogenase | formate + NAD -> CO2 + NADH | cytoplasm | 1.2.1.2 | FDH1 [YOR388C] | -
oxalate:CoA ligase (AMP-forming) | ATP + CoA + Oxalate <-> AMP + diphosphate + Oxalyl-CoA | peroxisome | 6.-.-.- | PCS60 [YBR222C] | -
2-phosphoglycolate phosphohydrolase | H2O + 2-phosphoglycolate -> phosphate + glycolate | cytoplasm | 3.1.3.18 | - | -
Glycolate:NAD+ oxidoreductase | NAD + glycolate <-> glyoxylate + H+ + NADH | cytoplasm | 1.1.1.26 | GOR1 [YNL274C] | -
3-oxalomalate glyoxylate-lyase (oxaloacetate-forming) | 3-oxalomalate(3-) <-> glyoxylate + oxaloacetate | cytoplasm | 4.1.3.13 | - | -
seed:rxn00681 | CoA + H+ + 2-hydroxyglutarate <-> glyoxylate + H2O + propionyl-CoA | cytoplasm | - | - | -
malate/beta-methylmalate synthase | glyoxylate + H2O + propionyl-CoA -> CoA + H+ + (2R,3S)-3-methylmalate | cytoplasm | 2.3.3.- | - | -

Genes: CTT1, FDH1, PCS60, GOR1